KBase model GCF_000007645.1: Vitamin B6 metabolism
Organism: Staphylococcus epidermidis ATCC 12228
3 reactions and 4 genes.
The model file names no subsystems; reactions are grouped by the subsystem or pathway that their identifiers have in BiGG, VMH, KEGG or MetaCyc, so a group may be only a fragment of its pathway.

- H2O + NAD + D-Erythrose4-phosphate => NADH + 2 H+ + 4-Phosphoerythronate in the cytosol. D-erythrose 4-phosphate:NAD+ oxidoreductase (EC 1.2.1.72), encoded by SE0557.
- H2O + 4-(Phosphonooxy)-threonine => Phosphate + 4-Hydroxy-L-threonine in the cytosol. O-Phospho-4-hydroxy-L-threonine phospho-lyase (adding water) (EC 4.2.3.1), encoded by SE1010.
- L-Glutamine + Glyceraldehyde3-phosphate + D-Ribulose5-phosphate => 3 H2O + Phosphate + Pyridoxal phosphate + L-Glutamate + H+ in the cytosol. Pyridoxal 5-phosphate synthase, encoded by SE2261 or SE2262.